One subsystem of EMBL GEMs Gottschalkia purinilyticum DSM 1384, a genome-scale metabolic model of Gottschalkia purinilyticum DSM 1384: 25 reactions and 1 gene.
The model file names no subsystems; reactions are grouped by the subsystem or pathway that their identifiers have in BiGG, VMH, KEGG or MetaCyc, so a group may be only a fragment of its pathway.

reaction | equation | compartment | EC | gene rule | PMID
LalaDgluMdap (tripeptide) transport via diffusion (extracellular to periplasm) | L-alanine-D-glutamate-meso-2,6-diaminoheptanedioate [extracellular space] ⇌ L-alanine-D-glutamate-meso-2,6-diaminoheptanedioate [periplasm] | several | - | - | -
LalaDgluMdapDala (pentapeptide) transport via diffusion (extracellular to periplasm) | L-alanine-D-glutamate-meso-2,6-diaminoheptanedioate-D-alanine [extracellular space] ⇌ L-alanine-D-glutamate-meso-2,6-diaminoheptanedioate-D-alanine [periplasm] | several | - | - | -
Aminoimidazole riboside transport via diffusion extracellular to periplasm | Aminoimidazole-riboside [extracellular space] ⇌ Aminoimidazole-riboside [periplasm] | several | - | - | -
D-alanyl-D-alanine (DalaDala) transport via diffusion (extracellular to periplasm) | D-Alanyl-D-alanine [extracellular space] ⇌ D-Alanyl-D-alanine [periplasm] | several | - | - | -
L-alanine transport via diffusion (extracellular to periplasm) | L-Alanine [extracellular space] ⇌ L-Alanine [periplasm] | several | - | - | -
GlcNAc-anhMurNAc transport via diffusion (extracellular to periplasm) | N-Acetyl-D-glucosamine(anhydrous)N-Acetylmuramic acid [extracellular space] ⇌ N-Acetyl-D-glucosamine(anhydrous)N-Acetylmuramic acid [periplasm] | several | - | - | -
L-aspartate transport via diffusion (extracellular to periplasm) | L-Aspartate [extracellular space] ⇌ L-Aspartate [periplasm] | several | - | - | -
Cadmium (Cd+2) transport via diffusion (extracellular to periplasm) | Cadmium [extracellular space] ⇌ Cadmium [periplasm] | several | - | - | -
Cobalt (Co+2) transport via diffusion (extracellular to periplasm) | Co2+ [extracellular space] ⇌ Co2+ [periplasm] | several | - | - | -
Copper (Cu+2) transport via diffusion (extracellular to periplasm) | Cu2+ [extracellular space] ⇌ Cu2+ [periplasm] | several | - | - | -
Formaldehyde transport via diffusion (extracellular to periplasm) | Formaldehyde [extracellular space] ⇌ Formaldehyde [periplasm] | several | - | - | -
Iron (II) transport via diffusion (extracellular to periplasm) | Fe2+ [extracellular space] ⇌ Fe2+ [periplasm] | several | - | - | -
Glycine transport via diffusion (extracellular to periplasm) | Glycine [extracellular space] ⇌ Glycine [periplasm] | several | - | - | -
H2O transport via diffusion (extracellular to periplasm) | H2O [extracellular space] ⇌ H2O [periplasm] | several | - | none (spontaneous) | -
L-alanyl-L-glutamate transport via diffusion (extracellular to periplasm) | L-alanine-L-glutamate [extracellular space] ⇌ L-alanine-L-glutamate [periplasm] | several | - | - | -
Magnesium (Mg+2) transport via diffusion (extracellular to periplasm) | Magnesium [extracellular space] ⇌ Magnesium [periplasm] | several | - | - | -
Manganese (Mn+2) transport via diffusion (extracellular to periplasm) | Mn2+ [extracellular space] ⇌ Mn2+ [periplasm] | several | - | - | -
Molybdate transport via diffusion (extracellular to periplasm) | Molybdate [extracellular space] ⇌ Molybdate [periplasm] | several | - | - | -
Ammonia transport via diffusion (extracellular to periplasm) | Ammonium [extracellular space] ⇌ Ammonium [periplasm] | several | - | none (spontaneous) | -
Nitrate transport via diffusion (extracellular to periplasm) | Nitrate [extracellular space] ⇌ Nitrate [periplasm] | several | - | - | -
Ornithine transport via diffusion (extracellular to periplasm) | Ornithine [extracellular space] ⇌ Ornithine [periplasm] | several | - | - | -
Phosphate transport via diffusion (extracellular to periplasm) | Phosphate [extracellular space] ⇌ Phosphate [periplasm] | several | - | - | -
L-proline transport via diffusion (extracellular to periplasm) | L-Proline [extracellular space] ⇌ L-Proline [periplasm] | several | - | - | -
Sulfate transport via diffusion (extracellular to periplasm) | Sulfate [extracellular space] ⇌ Sulfate [periplasm] | several | - | - | -
Urea transport via diffusion (extracellular to periplasm) | Urea [extracellular space] ⇌ Urea [periplasm] | several | - | WP_082154219.1 | -

Subsystem: Transport, Outer Membrane Porin